De Novo Triacylglycerol Biosynthesis TG(i-21:0/i-18:0/i-18:0) (SMP0111460, PW112503)

Organism: Bos taurus
Category: Metabolic

Summary:
A triglyceride (TG, triacylglycerol, TAG, or triacylglyceride) is an ester derived from glycerol and three fatty acids. Triglycerides are the main constituents of body fat in humans and other animals, as well as vegetable fat. They are also present in the blood to enable the bidirectional transference of adipose fat and blood glucose from the liver, and are a major component of human skin oils (Wikipedia). De novo biosynthesis of triglycerides is also known as the phosphatidic acid pathway, and it is mainly associated with the liver and adipose tissue. All membrane-localized enzymes are coloured dark green in the image. First, dihydroxyacetone phosphate (or glycerone phosphate) from glycolysis is used by the cytosolic enzyme glycerol-3-phosphate dehydrogenase [NAD(+)] to synthesize sn-glycerol 3-phosphate. Second, the mitochondrial outer membrane enzyme glycerol-3-phosphate acyltransferase esterifies an acyl-group to the sn-1 position of sn-glycerol 3-phosphate to form 1-acyl-sn-glycerol 3-phosphate (lysophosphatidic acid or LPA). The next three steps are localized to the endoplasmic reticulum membrane. The enzyme 1-acyl-sn-glycerol-3-phosphate acyltransferase converts LPA into phosphatidic acid (1,2-diacyl-sn-glycerol 3-phosphate) by esterifying an acyl-group to the sn-2 position of the glycerol backbone. Next, magnesium-dependent phosphatidate phosphatase catalyzes the conversion of phosphatidic acid into diacylglycerol. Last, the enzyme diacylglycerol O-acyltransferase synthesizes triacylglycerol from diacylglycerol and a fatty acyl-CoA.

Proteins:
Glycerol-3-phosphate dehydrogenase [NAD(+)], cytoplasmic (GPD1, Q5EA88); Dihydroxyacetone phosphate acyltransferase (GNPAT, A4IF87); Lipin 1 (LPIN1, E1BPE8); Diacylglycerol O-acyltransferase 1 (DGAT1, Q8MK44); 1-acyl-sn-glycerol-3-phosphate acyltransferase alpha (AGPAT1, Q95JH2)

Metabolites:
Coenzyme A; DG(i-21:0/i-18:0/0:0); Dihydroxyacetone phosphate; Glycerol 3-phosphate; Hydrogen Ion; Isoheneicosanoyl-CoA; Isooctadecanoyl-CoA; LPA(i-21:0/0:0); NAD; NADH; PA(i-21:0/i-18:0); Phosphate; TG(i-21:0/i-18:0/i-18:0); Water

Reactions and transport:
1. NADH + Dihydroxyacetone phosphate + Hydrogen Ion => NAD + Glycerol 3-phosphate; catalysed by Glycerol-3-phosphate dehydrogenase [NAD(+)], cytoplasmic (GPD1)
2. Isoheneicosanoyl-CoA + Glycerol 3-phosphate => Coenzyme A + LPA(i-21:0/0:0); catalysed by Dihydroxyacetone phosphate acyltransferase (GNPAT)
3. Transport: LPA(i-21:0/0:0) [Mitochondrial Outer Membrane] => LPA(i-21:0/0:0) [Endoplasmic Reticulum Membrane]
4. Isooctadecanoyl-CoA + LPA(i-21:0/0:0) => Coenzyme A + PA(i-21:0/i-18:0); catalysed by 1-acyl-sn-glycerol-3-phosphate acyltransferase alpha (AGPAT1)
5. Water + PA(i-21:0/i-18:0) => DG(i-21:0/i-18:0/0:0) + Phosphate; catalysed by Lipin 1 (LPIN1)
6. DG(i-21:0/i-18:0/0:0) + Isooctadecanoyl-CoA => Coenzyme A + TG(i-21:0/i-18:0/i-18:0); catalysed by Diacylglycerol O-acyltransferase 1 (DGAT1)

Linked pathways:
Glycolysis via Dihydroxyacetone phosphate